MegaModel for ASV00058 from 10 GCFs (ModelSEED/ProjectNotebooks): NAD Metabolism
Organism: Limosilactobacillus reuteri MM2-3
3 reactions and 2 genes.
The model file names no subsystems; reactions are grouped by the subsystem or pathway that their identifiers have in BiGG, VMH, KEGG or MetaCyc, so a group may be only a fragment of its pathway.

reaction | equation | compartment | EC | gene rule | PMID
NT5C: Nicotinate D-Ribonucleotide Phosphohydrolase | H2O + Nicotinate D-ribonucleotide -> Nicotinate D-ribonucleoside + phosphate | cytosol | 3.1.3.-, 3.1.3.5 | 585517.3.peg.1457 | -
NP1_r: nucleotide phosphatase | alpha-D-Ribose 1-phosphate + H+ + Nicotinate <-> Nicotinate D-ribonucleoside + phosphate | cytosol | 2.4.2.1 | 585517.3.peg.518 | -
PNP: Purine-Nucleoside Phosphorylase | phosphate + N-Ribosylnicotinamide <-> H+ + Nicotinamide + alpha-D-Ribose 1-phosphate | cytosol | 2.4.2.-, 2.4.2.1 | 585517.3.peg.518 | -